Oxidative Phosphorylation in an organism or community that the file does not name
Subsystem of SRR9205533.asm1 (Gibbons-Lab/2021_microbiome_course_data), a genome-scale metabolic model of an organism or community that the file does not name. It holds 23 reactions and 26 genes.
The model file names no subsystems; reactions are grouped by the subsystem or pathway that their identifiers have in BiGG, VMH, KEGG or MetaCyc, so a group may be only a fragment of its pathway.

- ATP [cytosol] + Calcium [extracellular space] + H2O [cytosol] → ADP [cytosol] + Calcium [cytosol] + H+ [cytosol] + Phosphate [cytosol]. Calcium transport via ABC system (EC 3.6.3.8), encoded by k141_4_12.
- 2 H+ [cytosol] + 0.5 O2 [cytosol] + Ubiquinol-8 [cytosol] → H2O [cytosol] + 2 H+ [extracellular space] + Ubiquinone-8 [cytosol]. Cytochrome oxidase bd (ubiquinol-8: 2 protons), encoded by k141_40_70 or k141_4_81.
- 2 H+ [cytosol] + 0.5 O2 [cytosol] + Ubiquinol-8 [cytosol] → H2O [cytosol] + 2 H+ [periplasm] + Ubiquinone-8 [cytosol]. Cytochrome oxidase bd (ubiquinol-8: 2 protons) (periplasm), encoded by k141_4_81 or (k141_4_80 and k141_4_81).
- Glycerol 3-phosphate + Ubiquinone-8 → Dihydroxyacetone phosphate + Ubiquinol-8 in the cytosol. Glycerol-3-phosphate dehydrogenase (ubiquinone-8), encoded by k141_38_10.
- Hydrogen [cytosol] + 2 H+ [cytosol] + Ubiquinone-8 [cytosol] → 2 H+ [periplasm] + Ubiquinol-8 [cytosol]. Hydrogenase (ubiquinone-8: 2 protons) (periplasm), encoded by k141_55_377.
- L-Lactate + Ubiquinone-8 → Pyruvate + Ubiquinol-8 in the cytosol. L-Lactate dehydrogenase (ubiquinone) (EC 1.1.2.3), encoded by k141_25_5 and k141_25_6.
- 4 H+ [cytosol] + NADH [cytosol] + Ubiquinone-8 [cytosol] → 3 H+ [periplasm] + NAD+ [cytosol] + Ubiquinol-8 [cytosol]. NADH dehydrogenase (ubiquinone-8 & 3 protons) (periplasm) (EC 1.6.5.3), encoded by (k141_55_376 and k141_55_377 and k141_55_379 and k141_55_382 and k141_55_383 and k141_55_385) or (k141_55_376 and k141_55_377 and k141_55_378 and k141_55_379 and k141_55_381 and k141_55_382 and k141_55_383) or (k141_55_376 and k141_55_377 and k141_55_378 and k141_55_379 and k141_55_381 and k141_55_382 and k141_55_383 and k141_55_385).
- 2-Demethylmenaquinone 8 [cytosol] + 4 H+ [cytosol] + NADH [cytosol] → 2-Demethylmenaquinol 8 [cytosol] + 3 H+ [periplasm] + NAD+ [cytosol]. NADH dehydrogenase (demethylmenaquinone-8 & 3 protons) (periplasm) (EC 1.6.5.3), encoded by (k141_55_376 and k141_55_377 and k141_55_378 and k141_55_379 and k141_55_381 and k141_55_382 and k141_55_383) or (k141_55_376 and k141_55_377 and k141_55_378 and k141_55_379 and k141_55_381 and k141_55_382 and k141_55_383 and k141_55_385).
- H+ + NADH + Ubiquinone-8 → NAD+ + Ubiquinol-8 in the cytosol. NADH dehydrogenase (ubiquinone-8 ), encoded by k141_55_385 or (k141_55_377 and k141_55_378 and k141_55_379 and k141_55_381 and k141_55_382 and k141_55_383 and k141_55_384).
- 2-Demethylmenaquinone 8 + H+ + NADH → 2-Demethylmenaquinol 8 + NAD+ in the cytosol. NADH dehydrogenase (demethylmenaquinone-8 & 0 protons), encoded by (k141_55_376 and k141_55_377 and k141_55_378 and k141_55_379 and k141_55_383) or (k141_55_377 and k141_55_378 and k141_55_379 and k141_55_381 and k141_55_382 and k141_55_383 and k141_55_384).
- NAD+ + NADPH → NADH + NADP+ in the cytosol. NAD transhydrogenase (EC 1.6.1.1, 1.6.1.2, 1.6.1.3), encoded by k141_67_60.
- 2 O2 + Ubiquinol-8 → 2 H+ + 2 Superoxide anion + Ubiquinone-8 in the cytosol. Quinol monooxygenase (Ubiquinol-8), no gene assigned.
- FADH2 + Ubiquinone-8 → FAD + Ubiquinol-8 in the cytosol. Succinate dehyrdogenase, encoded by k141_40_155.
- Ubiquinone-8 + Succinate → Fumarate + Ubiquinol-8 in the cytosol. Succinate dehydrogenase (irreversible), encoded by k141_55_295 or (k141_4_120 and k141_55_295).
- 2 H+ [periplasm] + NADH [cytosol] + NADP+ [cytosol] → 2 H+ [cytosol] + NAD+ [cytosol] + NADPH [cytosol]. NAD(P) transhydrogenase (periplasm) (EC 1.6.1.1), encoded by k141_67_60.
- H+ + NADPH + Oxidized thioredoxin → NADP+ + Reduced thioredoxin in the cytosol. Thioredoxin reductase (NADPH) (EC 1.6.4.5, 1.8.1.9), encoded by k141_40_197 or k141_55_256 or k141_55_40 or k141_63_36 or (k141_55_256 and k141_63_36).
- 2 H+ [cytosol] + Menaquinol 8 [cytosol] + 0.5 O2 [cytosol] → H2O [cytosol] + 2 H+ [periplasm] + Menaquinone 8 [cytosol]. Cytochrome oxidase bd (menaquinol-8: 2 protons) (periplasm), encoded by (k141_4_80 and k141_4_81) or (k141_11_11 and k141_4_80 and k141_4_81).
- Glycerol 3-phosphate + Menaquinone 8 → Dihydroxyacetone phosphate + Menaquinol 8 in the cytosol. Glycerol-3-phosphate dehydrogenase (menaquinone-8), encoded by k141_38_10.
- Menaquinol 8 + 2 O2 → 2 H+ + Menaquinone 8 + 2 Superoxide anion in the cytosol. Quinol monooxygenase (menaquinol 8), no gene assigned.
- L-Lactate + Menaquinone 8 → Menaquinol 8 + Pyruvate in the cytosol. L-Lactate dehydrogenase (menaquinone) (EC 1.1.2.3), encoded by k141_25_5 and k141_25_6.
- H+ + Menaquinone 8 + NADH → Menaquinol 8 + NAD+ in the cytosol. NADH dehydrogenase (menaquinone-8 & 0 protons), encoded by (k141_55_376 and k141_55_377 and k141_55_378 and k141_55_379 and k141_55_383) or (k141_55_377 and k141_55_378 and k141_55_379 and k141_55_381 and k141_55_382 and k141_55_383 and k141_55_384).
- 4 H+ [cytosol] + Menaquinone 8 [cytosol] + NADH [cytosol] → 3 H+ [periplasm] + Menaquinol 8 [cytosol] + NAD+ [cytosol]. NADH dehydrogenase (menaquinone-8 & 3 protons) (periplasm) (EC 1.6.5.3), encoded by (k141_55_376 and k141_55_377 and k141_55_378 and k141_55_379 and k141_55_381 and k141_55_382 and k141_55_383) or (k141_55_376 and k141_55_377 and k141_55_378 and k141_55_379 and k141_55_381 and k141_55_382 and k141_55_383 and k141_55_385).
- H+ + Menaquinone 8 + NADPH → Menaquinol 8 + NADP+ in the cytosol. NADPH Quinone Reductase (Menaquinone-8), encoded by k141_55_393.